One subsystem of AGORA2 Bacillus cereus VD142, a genome-scale metabolic model of Bacillus cereus VD142, version 2.01: 4 reactions and 5 genes.

- D-Galactarate => 5-Dehydro-4-deoxy-D-glucarate + H2O in the cytosol. galactarate dehydratase (EC 4.2.1.42), encoded by WP_002086945.1 or IC3_RS02190 or IC3_RS26800.
- L-ascorbate + H+ <=> L-xylo-Hexulonolactone in the cytosol. L-gulono-1,4-lactone oxidase (EC 1.1.3.8), encoded by IC3_RS25250.
- L-gulono-1,4-lactone + O2 => Hydrogen peroxide + L-xylo-Hexulonolactone in the cytosol. L-gulono-1,4-lactone oxidase (EC 1.1.3.8), encoded by IC3_RS25250.
- L-gulono-1,4-lactone + H2O <=> L-gulonate + H+ in the cytosol. L-Gulono-1,4-lactone lactonohydrolase, encoded by WP_002091579.1.

Genes: WP_002086945.1, IC3_RS02190, IC3_RS26800, IC3_RS25250, WP_002091579.1

Subsystem: Ascorbate and aldarate metabolism